Tropane, piperidine and pyridine alkaloid biosynthesis in Mycobacterium sp. (strain MCS)
Subsystem of Path2Models BMID000000140704, a genome-scale metabolic model of Mycobacterium sp. (strain MCS). It holds 6 reactions and 8 genes.
The model assigns no subsystems; reactions are grouped by the KEGG pathway of their KEGG reaction, so a group may be only a fragment of its pathway. Arrows are two-way because the pipeline did not curate directions.

- 2-oxoglutarate + L-phenylalanine <-> keto-phenylpyruvate + L-glutamate in the intracellular. L-Phenylalanine:2-oxoglutarate aminotransferase (EC 2.6.1.1, 2.6.1.24, 2.6.1.42, 2.6.1.5, 2.6.1.57, 2.6.1.58, 2.6.1.60, 2.6.1.7, 2.6.1.9), encoded by Mmcs_2935 or Mmcs_3062 or Mmcs_3345 or Mmcs_4982 or MetaCyc_GHQ8_4750_MONOMER or MetaCyc_GHQ8_445_MONOMER. KEGG R00694.
- pyruvate + L-phenylalanine <-> keto-phenylpyruvate + L-alanine zwitterion in the intracellular. L-phenylalanine:pyruvate aminotransferase (EC 2.6.1.58), encoded by Mmcs_2935 or Mmcs_3062 or Mmcs_3345 or Mmcs_4982. KEGG R00692.
- H2O + L-lysinium(1+) + NAD(+) <-> H(+) + NADH(2-) + NH4(+) + allysine zwitterion in the intracellular. L-Lysine:NAD+ 6-oxidoreductase (deaminating) (EC 1.4.1.18), encoded by Mmcs_1272. KEGG R00446.
- H(+) + H2O + L-1-piperideine-6-carboxylate <-> allysine zwitterion in the intracellular. (S)-2-Amino-6-oxohexanoate hydro-lyase (spontaneous) (EC 1.4.1.18), no gene assigned. KEGG R02317.
- H(+) + NH4(+) + 1-methylpyrrolinium + hydrogen peroxide <-> H(+) + N-methylputrescinium(2+) + dioxygen in the intracellular. primary-amine oxidase (EC 1.4.3.21, 1.4.3.6), encoded by Mmcs_2000. KEGG R04027.
- H(+) + H2O + dioxygen + cadaverine <-> H(+) + NH4(+) + hydrogen peroxide + 5-aminopentanal in the intracellular. primary-amine oxidase (EC 1.4.3.21), encoded by Mmcs_2000. KEGG R06740.